A KEGG organism pathway
Organism: Staphylococcus aureus subsp. aureus 6850 (MSSA) (Prokaryotes > Bacteria > Bacilli > Staphylococcus) (part 2 of 6)
Projected from a reference pathway through KEGG orthologs, so not all of it need apply to this organism.

[Reaction sequence 9]
(6) 5-Amino-6-(1-D-ribitylamino)uracil + L-3,4-Dihydroxybutan-2-one 4-phosphate <=> 6,7-Dimethyl-8-(D-ribityl)lumazine. 5-Amino-6-(1-D-ribitylamino)uracil + L-3,4-Dihydroxybutan-2-one 4-phosphate <=> 6,7-Dimethyl-8-(D-ribityl)lumazine + 2 H2O + Orthophosphate (R04457, EC 2.5.1.78). Catalysed by 6,7-dimethyl-8-ribityllumazine synthase: ribH (RSAU_001622).
(7) 6,7-Dimethyl-8-(D-ribityl)lumazine <=> Riboflavin. 2 6,7-Dimethyl-8-(D-ribityl)lumazine <=> Riboflavin + 5-Amino-6-(1-D-ribitylamino)uracil (R00066, EC 2.5.1.9). Catalysed by riboflavin synthase: ribE (RSAU_001624).
(8) Riboflavin <=> FMN. ATP + Riboflavin <=> ADP + FMN (R00549, EC 2.7.1.26). Catalysed by riboflavin kinase / FMN adenylyltransferase: ribCF (RSAU_001155).
(9) FMN <=> FAD. ATP + FMN <=> Diphosphate + FAD (R00161, EC 2.7.7.2). Catalysed by riboflavin kinase / FMN adenylyltransferase: ribCF.

[Reaction sequence 10]
(1) Oxaloacetate <=> Phosphoenolpyruvate. ATP + Oxaloacetate <=> ADP + Phosphoenolpyruvate + CO2 (R00341, EC 4.1.1.49). Catalysed by phosphoenolpyruvate carboxykinase (ATP): pckA (RSAU_001644).
(2) Phosphoenolpyruvate <=> 2-Phospho-D-glycerate. Reaction R00658 (eno), as in step 9 of reaction sequence 7.
(3) 2-Phospho-D-glycerate <=> 3-Phospho-D-glycerate. Reaction R01518 (RSAU_000320, gpmA, gpmI), as in step 8 of reaction sequence 7.
(4) 3-Phospho-D-glycerate <=> 3-Phospho-D-glyceroyl phosphate. Reaction R01512 (pgk), as in step 7 of reaction sequence 7.
(5) 3-Phospho-D-glyceroyl phosphate <=> D-Glyceraldehyde 3-phosphate. Reaction R01061 (gapA1, gapA), as in step 6 of reaction sequence 7. Alternatively: Reaction R01063 (gapA), as in step 6 of reaction sequence 7.
(6) D-Glyceraldehyde 3-phosphate <=> Glycerone phosphate. Reaction R01015 (tpiA), as in step 5 of reaction sequence 7.
(7) Glycerone phosphate + D-Glyceraldehyde 3-phosphate <=> D-Fructose 1,6-bisphosphate. Reaction R01068 (fda, fbaA), as in step 4 of reaction sequence 7.
(8) D-Fructose 1,6-bisphosphate <=> D-Fructose 6-phosphate. D-Fructose 1,6-bisphosphate + H2O <=> D-Fructose 6-phosphate + Orthophosphate (R00762, EC 3.1.3.11). Catalysed by fructose-1,6-bisphosphatase III: fbp (RSAU_002357).

[Reaction sequence 11]
(1) Chorismate <=> Isochorismate (R01717, EC 5.4.4.2). Catalysed by menaquinone-specific isochorismate synthase: menF (RSAU_000931).
(2) Isochorismate <=> 2-Succinyl-5-enolpyruvyl-6-hydroxy-3-cyclohexene-1-carboxylate. Isochorismate + 2-Oxoglutarate <=> 2-Succinyl-5-enolpyruvyl-6-hydroxy-3-cyclohexene-1-carboxylate + CO2 (R08165, EC 2.2.1.9). Catalysed by 2-succinyl-5-enolpyruvyl-6-hydroxy-3-cyclohexene-1-carboxylate synthase: menD (RSAU_000932).
(3) 2-Succinyl-5-enolpyruvyl-6-hydroxy-3-cyclohexene-1-carboxylate <=> (1R,6R)-6-Hydroxy-2-succinylcyclohexa-2,4-diene-1-carboxylate. 2-Succinyl-5-enolpyruvyl-6-hydroxy-3-cyclohexene-1-carboxylate <=> (1R,6R)-6-Hydroxy-2-succinylcyclohexa-2,4-diene-1-carboxylate + Pyruvate (R08166, EC 4.2.99.20). Catalysed by 2-succinyl-6-hydroxy-2,4-cyclohexadiene-1-carboxylate synthase: menH (RSAU_000933).
(4) (1R,6R)-6-Hydroxy-2-succinylcyclohexa-2,4-diene-1-carboxylate <=> 2-Succinylbenzoate. 2-Succinylbenzoate + H2O <=> (1R,6R)-6-Hydroxy-2-succinylcyclohexa-2,4-diene-1-carboxylate (R04031, EC 4.2.1.113). Catalysed by o-succinylbenzoate synthase: menC (RSAU_001648).
(5) 2-Succinylbenzoate <=> 2-Succinylbenzoyl-CoA. ATP + 2-Succinylbenzoate + CoA <=> AMP + Diphosphate + 2-Succinylbenzoyl-CoA (R04030, EC 6.2.1.26). Catalysed by o-succinylbenzoate---CoA ligase: menE (RSAU_001649).
(6) 2-Succinylbenzoyl-CoA <=> 1,4-Dihydroxy-2-naphthoyl-CoA. 2-Succinylbenzoyl-CoA <=> 1,4-Dihydroxy-2-naphthoyl-CoA + H2O (R07263, EC 4.1.3.36). Catalysed by naphthoate synthase: menB (RSAU_000934).
(7) 1,4-Dihydroxy-2-naphthoyl-CoA <=> 1,4-Dihydroxy-2-naphthoate. 1,4-Dihydroxy-2-naphthoyl-CoA + H2O <=> 1,4-Dihydroxy-2-naphthoate + CoA (R07262, EC 3.1.2.28). Catalysed by 1,4-dihydroxy-2-naphthoyl-CoA hydrolase: RSAU_000821.
(8) 1,4-Dihydroxy-2-naphthoate + all-trans-Polyprenyl diphosphate <=> Demethylmenaquinol. all-trans-Polyprenyl diphosphate + 1,4-Dihydroxy-2-naphthoate <=> Demethylmenaquinol + Diphosphate + CO2 (R10757, EC 2.5.1.74). Catalysed by 1,4-dihydroxy-2-naphthoate polyprenyltransferase: menA (RSAU_000930).
(9) Demethylmenaquinol <=> Menaquinol. Demethylmenaquinol + S-Adenosyl-L-methionine <=> Menaquinol + S-Adenosyl-L-homocysteine (R09736, EC 2.1.1.163). Catalysed by demethylmenaquinone methyltransferase / 2-methoxy-6-polyprenyl-1,4-benzoquinol methylase: ubiE_gerCB (RSAU_001341).

[Reaction sequence 12]
(1) L-Glutamyl-tRNA(Glu) <=> (S)-4-Amino-5-oxopentanoate. L-Glutamyl-tRNA(Glu) + NADPH + H+ <=> (S)-4-Amino-5-oxopentanoate + tRNA(Glu) + NADP+ (R04109, EC 1.2.1.70). Catalysed by glutamyl-tRNA reductase: hemA (RSAU_001531).
(2) (S)-4-Amino-5-oxopentanoate <=> 5-Aminolevulinate. 5-Aminolevulinate <=> (S)-4-Amino-5-oxopentanoate (R02272, EC 5.4.3.8). Catalysed by glutamate-1-semialdehyde 2,1-aminomutase: hemL (RSAU_001526), gsaB (RSAU_001751).
(3) 5-Aminolevulinate <=> Porphobilinogen. 2 5-Aminolevulinate <=> Porphobilinogen + 2 H2O (R00036, EC 4.2.1.24). Catalysed by porphobilinogen synthase: hemB (RSAU_001527).
(4) Porphobilinogen <=> Hydroxymethylbilane. 4 Porphobilinogen + H2O <=> Hydroxymethylbilane + 4 Ammonia (R00084, EC 2.5.1.61). Catalysed by hydroxymethylbilane synthase: hemC (RSAU_001529).
(5) Hydroxymethylbilane <=> Uroporphyrinogen III. Hydroxymethylbilane <=> Uroporphyrinogen III + H2O (R03165, EC 4.2.1.75). Catalysed by uroporphyrinogen-III synthase: hemD (RSAU_001528).
(6) Uroporphyrinogen III <=> Coproporphyrinogen III. Uroporphyrinogen III <=> Coproporphyrinogen III + 4 CO2 (R03197, EC 4.1.1.37). Catalysed by uroporphyrinogen decarboxylase: hemE (RSAU_001693).
(7) Coproporphyrinogen III <=> Coproporphyrin III. Coproporphyrinogen III + 3 Oxygen <=> Coproporphyrin III + 3 Hydrogen peroxide (R04178, EC 1.3.3.15). Catalysed by protoporphyrinogen/coproporphyrinogen III oxidase: hemG (RSAU_001691).
(8) Coproporphyrin III <=> Fe-coproporphyrin III. Fe-coproporphyrin III + 2 H+ <=> Coproporphyrin III + Fe2+ (R11329, EC 4.99.1.9). Catalysed by protoporphyrin/coproporphyrin ferrochelatase: hemH (RSAU_001692).
(9) Fe-coproporphyrin III <=> Heme. Fe-coproporphyrin III + 2 Hydrogen peroxide <=> Heme + 2 CO2 + 4 H2O (R11522, EC 1.3.98.5). Catalysed by hydrogen peroxide-dependent heme synthase: RSAU_000539.

[Reaction sequence 13]
(1) ADP <=> dADP. dADP + Thioredoxin disulfide + H2O <=> Thioredoxin + ADP (R02017, EC 1.17.4.1). Catalysed by ribonucleoside-diphosphate reductase alpha chain: nrdE (RSAU_000706); ribonucleoside-diphosphate reductase beta chain: nrdF (RSAU_000707).
(2) dADP <=> dATP. ATP + dADP <=> ADP + dATP (R01137, EC 2.7.4.6). Catalysed by nucleoside-diphosphate kinase: ndk (RSAU_001339).
(3) New starting compound: GDP <=> dGDP. dGDP + Thioredoxin disulfide + H2O <=> GDP + Thioredoxin (R02019, EC 1.17.4.1). Catalysed by ribonucleoside-diphosphate reductase alpha chain: nrdE; ribonucleoside-diphosphate reductase beta chain: nrdF.
(4) dGDP <=> dGTP. ATP + dGDP <=> ADP + dGTP (R01857, EC 2.7.4.6). Catalysed by nucleoside-diphosphate kinase: ndk.
(5) New starting compound: CDP <=> dCDP. dCDP + Thioredoxin disulfide + H2O <=> Thioredoxin + CDP (R02024, EC 1.17.4.1). Catalysed by ribonucleoside-diphosphate reductase alpha chain: nrdE; ribonucleoside-diphosphate reductase beta chain: nrdF.
(6) dCDP <=> dCTP. ATP + dCDP <=> ADP + dCTP (R02326, EC 2.7.4.6). Catalysed by nucleoside-diphosphate kinase: ndk.
(7) New starting compound: UDP <=> dUDP. dUDP + Thioredoxin disulfide + H2O <=> Thioredoxin + UDP (R02018, EC 1.17.4.1). Catalysed by ribonucleoside-diphosphate reductase alpha chain: nrdE; ribonucleoside-diphosphate reductase beta chain: nrdF.
(8) dUDP <=> dUTP. ATP + dUDP <=> ADP + dUTP (R02331, EC 2.7.4.6). Catalysed by nucleoside-diphosphate kinase: ndk.

[Reaction sequence 14]
(1) GTP <=> Formamidopyrimidine nucleoside triphosphate. Reaction R00428 (RSAU_000520), as in step 1 of reaction sequence 3.
(2) Formamidopyrimidine nucleoside triphosphate <=> 2,5-Diaminopyrimidine nucleoside triphosphate. Reaction R05046 (RSAU_000520), as in step 2 of reaction sequence 3.
(3) 2,5-Diaminopyrimidine nucleoside triphosphate <=> 2,5-Diamino-6-(5'-triphosphoryl-3',4'-trihydroxy-2'-oxopentyl)-amino-4-oxopyrimidine. Reaction R05048 (RSAU_000520), as in step 3 of reaction sequence 3.
(4) 2,5-Diamino-6-(5'-triphosphoryl-3',4'-trihydroxy-2'-oxopentyl)-amino-4-oxopyrimidine <=> 7,8-Dihydroneopterin 3'-triphosphate. Reaction R04639 (RSAU_000520), as in step 4 of reaction sequence 3.
(5) 7,8-Dihydroneopterin 3'-triphosphate <=> 6-Carboxy-5,6,7,8-tetrahydropterin. 7,8-Dihydroneopterin 3'-triphosphate + H2O <=> 6-Carboxy-5,6,7,8-tetrahydropterin + Acetaldehyde + Triphosphate (R09959, EC 4.1.2.50). Catalysed by 6-pyruvoyltetrahydropterin/6-carboxytetrahydropterin synthase: RSAU_000686.
(6) 6-Carboxy-5,6,7,8-tetrahydropterin <=> 7-Carboxy-7-carbaguanine. 6-Carboxy-5,6,7,8-tetrahydropterin <=> 7-Carboxy-7-carbaguanine + Ammonia (R10002, EC 4.3.99.3). Catalysed by 7-carboxy-7-deazaguanine synthase: queE (RSAU_000685).
(7) 7-Carboxy-7-carbaguanine <=> 7-Cyano-7-carbaguanine. 2 ATP + Ammonia + 7-Carboxy-7-carbaguanine <=> 2 AMP + 2 Diphosphate + 7-Cyano-7-carbaguanine (R09978, EC 6.3.4.20). Catalysed by 7-cyano-7-deazaguanine synthase: queC (RSAU_000687).
(8) 7-Cyano-7-carbaguanine <=> 7-Aminomethyl-7-carbaguanine. 7-Aminomethyl-7-carbaguanine + 2 NADP+ <=> 7-Cyano-7-carbaguanine + 2 NADPH + 2 H+ (R07605, EC 1.7.1.13). Catalysed by 7-cyano-7-deazaguanine reductase: queF (RSAU_000703).

[Reaction sequence 15]
(1) Phosphoenolpyruvate + D-Erythrose 4-phosphate <=> 2-Dehydro-3-deoxy-D-arabino-heptonate 7-phosphate. Phosphoenolpyruvate + D-Erythrose 4-phosphate + H2O <=> 2-Dehydro-3-deoxy-D-arabino-heptonate 7-phosphate + Orthophosphate (R01826, EC 2.5.1.54). Catalysed by 3-deoxy-7-phosphoheptulonate synthase / chorismate mutase: aroA2 (RSAU_001593).
(2) 2-Dehydro-3-deoxy-D-arabino-heptonate 7-phosphate <=> 3-Dehydroquinate. 2-Dehydro-3-deoxy-D-arabino-heptonate 7-phosphate <=> 3-Dehydroquinate + Orthophosphate (R03083, EC 4.2.3.4). Catalysed by 3-dehydroquinate synthase: aroB (RSAU_001337).
(3) 3-Dehydroquinate <=> 3-Dehydroshikimate. 3-Dehydroquinate <=> 3-Dehydroshikimate + H2O (R03084, EC 4.2.1.10). Catalysed by 3-dehydroquinate dehydratase I: aroD (RSAU_000779).
(4) 3-Dehydroshikimate <=> Shikimate. Shikimate + NADP+ <=> 3-Dehydroshikimate + NADPH + H+ (R02413, EC 1.1.1.25). Catalysed by shikimate dehydrogenase: aroE (RSAU_001460).
(5) Shikimate <=> Shikimate 3-phosphate. ATP + Shikimate <=> ADP + Shikimate 3-phosphate (R02412, EC 2.7.1.71). Catalysed by shikimate kinase: aroK (RSAU_001404).
(6) Shikimate 3-phosphate <=> 5-O-(1-Carboxyvinyl)-3-phosphoshikimate. Phosphoenolpyruvate + Shikimate 3-phosphate <=> Orthophosphate + 5-O-(1-Carboxyvinyl)-3-phosphoshikimate (R03460, EC 2.5.1.19). Catalysed by 3-phosphoshikimate 1-carboxyvinyltransferase: aroA (RSAU_001336).
(7) 5-O-(1-Carboxyvinyl)-3-phosphoshikimate <=> Chorismate. 5-O-(1-Carboxyvinyl)-3-phosphoshikimate <=> Chorismate + Orthophosphate (R01714, EC 4.2.3.5). Catalysed by chorismate synthase: aroC (RSAU_001338).

[Reaction sequence 16]
(1) L-Serine <=> O-Phospho-L-serine. ATP + L-Serine <=> ADP + O-Phospho-L-serine (R12344, EC 2.7.1.225). Catalysed by L-serine kinase (ATP) / ParB family transcriptional regulator, heme-responsive regulator: RSAU_000078.
(2) O-Phospho-L-serine <=> N-[(2S)-2-Amino-2-carboxyethyl]-L-glutamate. O-Phospho-L-serine + L-Glutamate <=> N-[(2S)-2-Amino-2-carboxyethyl]-L-glutamate + Orthophosphate (R11705, EC 2.5.1.140). Catalysed by N-(2-amino-2-carboxyethyl)-L-glutamate synthase: RSAU_000070.
(3) N-[(2S)-2-Amino-2-carboxyethyl]-L-glutamate <=> L-2,3-Diaminopropanoate. N-[(2S)-2-Amino-2-carboxyethyl]-L-glutamate + NAD+ + H2O <=> 2-Oxoglutarate + L-2,3-Diaminopropanoate + NADH + H+ (R11655, EC 1.5.1.51). Catalysed by N-[(2S)-2-amino-2-carboxyethyl]-L-glutamate dehydrogenase: RSAU_000071.
(4) L-2,3-Diaminopropanoate + Citrate <=> 2-[(L-Alanin-3-ylcarbamoyl)methyl]-2-hydroxybutanedioate. ATP + L-2,3-Diaminopropanoate + Citrate <=> AMP + Diphosphate + 2-[(L-Alanin-3-ylcarbamoyl)methyl]-2-hydroxybutanedioate (R12308, EC 6.3.2.54). Catalysed by L-2,3-diaminopropanoate---citrate ligase: RSAU_000074.
(5) 2-[(L-Alanin-3-ylcarbamoyl)methyl]-2-hydroxybutanedioate <=> 2-[(2-Aminoethylcarbamoyl)methyl]-2-hydroxybutanedioate. 2-[(L-Alanin-3-ylcarbamoyl)methyl]-2-hydroxybutanedioate <=> 2-[(2-Aminoethylcarbamoyl)methyl]-2-hydroxybutanedioate + CO2 (R12309, EC 4.1.1.117). Catalysed by 2-[(L-alanin-3-ylcarbamoyl)methyl]-2-hydroxybutanedioate decarboxylase: RSAU_000077.
(6) 2-[(2-Aminoethylcarbamoyl)methyl]-2-hydroxybutanedioate <=> 2-[(L-Alanin-3-ylcarbamoyl)methyl]-3-(2-aminoethylcarbamoyl)-2-hydroxypropanoate. ATP + 2-[(2-Aminoethylcarbamoyl)methyl]-2-hydroxybutanedioate + L-2,3-Diaminopropanoate <=> AMP + Diphosphate + 2-[(L-Alanin-3-ylcarbamoyl)methyl]-3-(2-aminoethylcarbamoyl)-2-hydroxypropanoate (R12311, EC 6.3.2.55). Catalysed by 2-[(L-alanin-3-ylcarbamoyl)methyl]-3-(2-aminoethylcarbamoyl)-2-hydroxypropanoate/diaminobutyryl-citryl-ethanolamine synthase: RSAU_000075.
(7) 2-[(L-Alanin-3-ylcarbamoyl)methyl]-3-(2-aminoethylcarbamoyl)-2-hydroxypropanoate <=> Staphyloferrin B. ATP + 2-[(L-Alanin-3-ylcarbamoyl)methyl]-3-(2-aminoethylcarbamoyl)-2-hydroxypropanoate + 2-Oxoglutarate <=> AMP + Diphosphate + Staphyloferrin B (R12312, EC 6.3.2.56). Catalysed by staphyloferrin B/achromobactin synthase: sbnC (RSAU_000072).

[Reaction sequence 17]
(1) D-Fructose 6-phosphate <=> D-Glucosamine 6-phosphate. L-Glutamine + D-Fructose 6-phosphate <=> L-Glutamate + D-Glucosamine 6-phosphate (R00768, EC 2.6.1.16). Catalysed by glutamine---fructose-6-phosphate transaminase (isomerizing): glmS (RSAU_001991).
(2) D-Glucosamine 6-phosphate <=> alpha-D-Glucosamine 1-phosphate. alpha-D-Glucosamine 1-phosphate <=> D-Glucosamine 6-phosphate (R02060, EC 5.4.2.10). Catalysed by phosphoglucosamine mutase: glmM (RSAU_001997).
(3) alpha-D-Glucosamine 1-phosphate <=> N-Acetyl-alpha-D-glucosamine 1-phosphate. Acetyl-CoA + alpha-D-Glucosamine 1-phosphate <=> CoA + N-Acetyl-alpha-D-glucosamine 1-phosphate (R05332, EC 2.3.1.157). Catalysed by bifunctional UDP-N-acetylglucosamine pyrophosphorylase / glucosamine-1-phosphate N-acetyltransferase: glmU (RSAU_000438).
(4) N-Acetyl-alpha-D-glucosamine 1-phosphate <=> UDP-N-acetyl-alpha-D-glucosamine. UTP + N-Acetyl-alpha-D-glucosamine 1-phosphate <=> Diphosphate + UDP-N-acetyl-alpha-D-glucosamine (R00416, EC 2.7.7.23). Catalysed by bifunctional UDP-N-acetylglucosamine pyrophosphorylase / glucosamine-1-phosphate N-acetyltransferase: glmU.
(5) UDP-N-acetyl-alpha-D-glucosamine <=> UDP-N-acetyl-3-(1-carboxyvinyl)-D-glucosamine. Phosphoenolpyruvate + UDP-N-acetyl-alpha-D-glucosamine <=> UDP-N-acetyl-3-(1-carboxyvinyl)-D-glucosamine + Orthophosphate (R00660, EC 2.5.1.7). Catalysed by UDP-N-acetylglucosamine 1-carboxyvinyltransferase: murAA (RSAU_001938), murAB (RSAU_001962).
(6) UDP-N-acetyl-3-(1-carboxyvinyl)-D-glucosamine <=> UDP-N-acetylmuramate. UDP-N-acetylmuramate + NAD+ <=> UDP-N-acetyl-3-(1-carboxyvinyl)-D-glucosamine + NADH + H+ (R03191, EC 1.3.1.98). Catalysed by UDP-N-acetylmuramate dehydrogenase: murB (RSAU_000713). Alternatively: UDP-N-acetylmuramate + NADP+ <=> UDP-N-acetyl-3-(1-carboxyvinyl)-D-glucosamine + NADPH + H+ (R03192, EC 1.3.1.98). Catalysed by UDP-N-acetylmuramate dehydrogenase: murB.

[Reaction sequence 18]
(1) Chorismate <=> Anthranilate. Chorismate + Ammonia <=> Anthranilate + Pyruvate + H2O (R00985, EC 4.1.3.27). Catalysed by anthranilate synthase component I: trpE (RSAU_001248); anthranilate synthase component II: trpG (RSAU_001249). Alternatively: Chorismate + L-Glutamine <=> Anthranilate + Pyruvate + L-Glutamate (R00986, EC 4.1.3.27). Catalysed by anthranilate synthase component I: trpE; anthranilate synthase component II: trpG.
(2) Anthranilate <=> N-(5-Phospho-D-ribosyl)anthranilate. N-(5-Phospho-D-ribosyl)anthranilate + Diphosphate <=> Anthranilate + 5-Phospho-alpha-D-ribose 1-diphosphate (R01073, EC 2.4.2.18). Catalysed by anthranilate phosphoribosyltransferase: trpD (RSAU_001250).
(3) N-(5-Phospho-D-ribosyl)anthranilate <=> 1-(2-Carboxyphenylamino)-1-deoxy-D-ribulose 5-phosphate (R03509, EC 5.3.1.24). Catalysed by phosphoribosylanthranilate isomerase: trpF (RSAU_001252).
(4) 1-(2-Carboxyphenylamino)-1-deoxy-D-ribulose 5-phosphate <=> Indoleglycerol phosphate. 1-(2-Carboxyphenylamino)-1-deoxy-D-ribulose 5-phosphate <=> Indoleglycerol phosphate + CO2 + H2O (R03508, EC 4.1.1.48). Catalysed by indole-3-glycerol phosphate synthase: trpC (RSAU_001251).
(5) Indoleglycerol phosphate <=> L-Tryptophan. L-Serine + Indoleglycerol phosphate <=> L-Tryptophan + D-Glyceraldehyde 3-phosphate + H2O (R02722, EC 4.2.1.20). Catalysed by tryptophan synthase alpha chain: trpA (RSAU_001254); tryptophan synthase beta chain: trpB (RSAU_001253).

[Reaction sequence 19]
(1) IMP <=> Xanthosine 5'-phosphate. IMP + NAD+ + H2O <=> Xanthosine 5'-phosphate + NADH + H+ (R01130, EC 1.1.1.205). Catalysed by IMP dehydrogenase: guaB (RSAU_000334).
(2) Xanthosine 5'-phosphate <=> GMP. ATP + Xanthosine 5'-phosphate + Ammonia <=> AMP + Diphosphate + GMP (R01230, EC 6.3.5.2). Catalysed by GMP synthase (glutamine-hydrolysing): guaA (RSAU_000335). Alternatively: ATP + Xanthosine 5'-phosphate + L-Glutamine + H2O <=> AMP + Diphosphate + GMP + L-Glutamate (R01231, EC 6.3.5.2). Catalysed by GMP synthase (glutamine-hydrolysing): guaA.
(3) GMP <=> GDP. ATP + GMP <=> ADP + GDP (R00332, EC 2.7.4.8). Catalysed by guanylate kinase: gmk (RSAU_001091).
(4) GDP <=> GTP. ATP + GDP <=> ADP + GTP (R00330, EC 2.7.4.6). Catalysed by nucleoside-diphosphate kinase: ndk.

[Reaction sequence 20]
(1) UMP <=> UDP. ATP + UMP <=> ADP + UDP (R00158, EC 2.7.4.22). Catalysed by uridylate kinase: pyrH (RSAU_001140).
(2) UDP <=> UTP. ATP + UDP <=> ADP + UTP (R00156, EC 2.7.4.6). Catalysed by nucleoside-diphosphate kinase: ndk.
(3) UTP <=> CTP. ATP + UTP + Ammonia <=> ADP + Orthophosphate + CTP (R00571, EC 6.3.4.2). Catalysed by CTP synthase: pyrG (RSAU_001965). Alternatively: ATP + UTP + L-Glutamine + H2O <=> ADP + Orthophosphate + CTP + L-Glutamate (R00573, EC 6.3.4.2). Catalysed by CTP synthase: pyrG.
(4) CTP <=> CDP. ATP + CDP <=> ADP + CTP (R00570, EC 2.7.4.6). Catalysed by nucleoside-diphosphate kinase: ndk.

[Reaction sequence 21]
(1) L-Valine <=> 3-Methyl-2-oxobutanoic acid. Reaction R01214 (ilvE), as in step 5 of reaction sequence 5.
(2) 3-Methyl-2-oxobutanoic acid <=> 2-Dehydropantoate. 5,10-Methylenetetrahydrofolate + 3-Methyl-2-oxobutanoic acid + H2O <=> Tetrahydrofolate + 2-Dehydropantoate (R01226, EC 2.1.2.11). Catalysed by 3-methyl-2-oxobutanoate hydroxymethyltransferase: panB (RSAU_002440).
(3) 2-Dehydropantoate <=> (R)-Pantoate. (R)-Pantoate + NADP+ <=> 2-Dehydropantoate + NADPH + H+ (R02472, EC 1.1.1.169). Catalysed by 2-dehydropantoate 2-reductase: RSAU_002283, panE (RSAU_002441).
(4) New starting compound: L-Aspartate <=> beta-Alanine. L-Aspartate <=> beta-Alanine + CO2 (R00489, EC 4.1.1.11). Catalysed by aspartate 1-decarboxylase: panD (RSAU_002438).
(5) (R)-Pantoate + beta-Alanine <=> Pantothenate. ATP + (R)-Pantoate + beta-Alanine <=> AMP + Diphosphate + Pantothenate (R02473, EC 6.3.2.1). Catalysed by pantoate--beta-alanine ligase: panC (RSAU_002439).

[Reaction sequence 22]
(1) Pantothenate <=> D-4'-Phosphopantothenate. ATP + Pantothenate <=> ADP + D-4'-Phosphopantothenate (R03018, EC 2.7.1.33). Catalysed by type II pantothenate kinase: coaW (RSAU_001968).
(2) D-4'-Phosphopantothenate <=> (R)-4'-Phosphopantothenoyl-L-cysteine. CTP + D-4'-Phosphopantothenate + L-Cysteine <=> CMP + Diphosphate + (R)-4'-Phosphopantothenoyl-L-cysteine (R04231, EC 6.3.2.5). Catalysed by phosphopantothenoylcysteine decarboxylase / phosphopantothenate---cysteine ligase: coaBC (RSAU_001093).
(3) (R)-4'-Phosphopantothenoyl-L-cysteine <=> Pantetheine 4'-phosphate. (R)-4'-Phosphopantothenoyl-L-cysteine <=> Pantetheine 4'-phosphate + CO2 (R03269, EC 4.1.1.36). Catalysed by phosphopantothenoylcysteine decarboxylase / phosphopantothenate---cysteine ligase: coaBC.
(4) Pantetheine 4'-phosphate <=> Dephospho-CoA. ATP + Pantetheine 4'-phosphate <=> Diphosphate + Dephospho-CoA (R03035, EC 2.7.7.3). Catalysed by pantetheine-phosphate adenylyltransferase: kdtB (RSAU_001009).
(5) Dephospho-CoA <=> CoA. ATP + Dephospho-CoA <=> ADP + CoA (R00130, EC 2.7.1.24). Catalysed by dephospho-CoA kinase: coaE (RSAU_001546).

[Reaction sequence 23]
(1) Pimeloyl-[acyl-carrier protein] <=> 8-Amino-7-oxononanoate. Pimeloyl-[acyl-carrier protein] + L-Alanine <=> 8-Amino-7-oxononanoate + Acyl-carrier protein + CO2 (R10124, EC 2.3.1.47). Catalysed by 8-amino-7-oxononanoate synthase: bioF (RSAU_002263).
(2) New starting compound: Pimeloyl-CoA <=> 8-Amino-7-oxononanoate. Pimeloyl-CoA + L-Alanine <=> 8-Amino-7-oxononanoate + CoA + CO2 (R03210, EC 2.3.1.47). Catalysed by 8-amino-7-oxononanoate synthase: bioF.
(3) 8-Amino-7-oxononanoate <=> 7,8-Diaminononanoate. S-Adenosyl-L-methionine + 8-Amino-7-oxononanoate <=> S-Adenosyl-4-methylthio-2-oxobutanoate + 7,8-Diaminononanoate (R03231, EC 2.6.1.62). Catalysed by adenosylmethionine---8-amino-7-oxononanoate aminotransferase: bioA (RSAU_002265).
(4) 7,8-Diaminononanoate <=> Dethiobiotin. ATP + 7,8-Diaminononanoate + CO2 <=> ADP + Orthophosphate + Dethiobiotin (R03182, EC 6.3.3.3). Catalysed by dethiobiotin synthetase: bioD (RSAU_002266).
(5) Dethiobiotin <=> Biotin. Dethiobiotin + Sulfur donor + 2 S-Adenosyl-L-methionine + 2 e- + 2 H+ <=> Biotin + 2 L-Methionine + 2 5'-Deoxyadenosine (R01078, EC 2.8.1.6). Catalysed by biotin synthase: bioB (RSAU_002264).

[Reaction sequence 24]
(1) GTP <=> (8S)-3',8-Cyclo-7,8-dihydroguanosine 5'-triphosphate. GTP + S-Adenosyl-L-methionine + Reduced acceptor <=> (8S)-3',8-Cyclo-7,8-dihydroguanosine 5'-triphosphate + 5'-Deoxyadenosine + L-Methionine + Acceptor (R09394, EC 4.1.99.22). Catalysed by GTP 3',8-cyclase: moaA (RSAU_002102).
(2) (8S)-3',8-Cyclo-7,8-dihydroguanosine 5'-triphosphate <=> Precursor Z. (8S)-3',8-Cyclo-7,8-dihydroguanosine 5'-triphosphate + H2O <=> Precursor Z + Diphosphate (R11372, EC 4.6.1.17). Catalysed by cyclic pyranopterin monophosphate synthase: moaC (RSAU_002108).
(3) Precursor Z <=> Molybdopterin. Precursor Z + 2 Thiocarboxy-[sulfur-carrier protein] <=> Molybdopterin + 2 Sulfur-carrier protein (R09395, EC 2.8.1.12). Catalysed by molybdopterin synthase catalytic subunit: moaE (RSAU_002105).
(4) Molybdopterin <=> Adenylated molybdopterin. ATP + Molybdopterin <=> Diphosphate + Adenylated molybdopterin (R09726, EC 2.7.7.75). Catalysed by molybdopterin adenylyltransferase: moaB (RSAU_002109).
(5) Adenylated molybdopterin <=> Molybdoenzyme molybdenum cofactor. Adenylated molybdopterin + Molybdate <=> Molybdoenzyme molybdenum cofactor + AMP + H2O (R09735, EC 2.10.1.1). Catalysed by molybdopterin molybdotransferase: moeA (RSAU_002107).

[Reaction sequence 25]
(1) trans,trans-Farnesyl diphosphate <=> Presqualene diphosphate. 2 trans,trans-Farnesyl diphosphate <=> Diphosphate + Presqualene diphosphate (R00702, EC 2.5.1.96). Catalysed by 4,4'-diapophytoene synthase: crtM (RSAU_002403).
(2) Presqualene diphosphate <=> 4,4'-Diapophytoene. Presqualene diphosphate <=> 4,4'-Diapophytoene + Diphosphate (R09793, EC 2.5.1.96). Catalysed by 4,4'-diapophytoene synthase: crtM.
(3) 4,4'-Diapophytoene <=> 4,4'-Diaponeurosporene. 4,4'-Diapophytoene + 3 FAD <=> 4,4'-Diaponeurosporene + 3 FADH2 (R07653, EC 1.3.8.2). Catalysed by 4,4'-diapophytoene desaturase: crtN (RSAU_002402).
(4) 4,4'-Diaponeurosporene <=> 4,4'-Diaponeurosporen-4-al. 4,4'-Diaponeurosporene + 2 Reduced acceptor + 2 Oxygen <=> 4,4'-Diaponeurosporen-4-al + 2 Acceptor + 3 H2O (R09727, EC 1.14.99.44). Catalysed by diapolycopene oxygenase: RSAU_002405.
(5) 4,4'-Diaponeurosporen-4-al <=> 4,4'-Diaponeurosporenic acid. 4,4'-Diaponeurosporen-4-al + Reduced acceptor + Oxygen <=> 4,4'-Diaponeurosporenic acid + Acceptor + H2O (R09728, EC 1.2.99.-). Catalysed by 4,4'-diapolycopenoate synthase / 4,4'-diaponeurosporenal dehydrogenase: aldA (RSAU_001807); diapolycopene oxygenase: RSAU_002405.
(6) 4,4'-Diaponeurosporenic acid <=> Glucosyl-4,4'-diaponeurosporenoate (R07655, EC 2.4.1.-). Catalysed by 4,4'-diaponeurosporenoate glycosyltransferase: RSAU_002404.
(7) Glucosyl-4,4'-diaponeurosporenoate <=> Staphyloxanthin (R07656, EC 2.3.1.-). Catalysed by glycosyl-4,4'-diaponeurosporenoate acyltransferase: RSAU_002406.

[Reaction sequence 26]
(1) IMP <=> N6-(1,2-Dicarboxyethyl)-AMP. GTP + IMP + L-Aspartate <=> GDP + Orthophosphate + N6-(1,2-Dicarboxyethyl)-AMP (R01135, EC 6.3.4.4). Catalysed by adenylosuccinate synthase: purA (RSAU_000017).
(2) N6-(1,2-Dicarboxyethyl)-AMP <=> AMP. N6-(1,2-Dicarboxyethyl)-AMP <=> Fumarate + AMP (R01083, EC 4.3.2.2). Catalysed by adenylosuccinate lyase: purB.
(3) AMP <=> ADP. ATP + AMP <=> 2 ADP (R00127, EC 2.7.4.3). Catalysed by adenylate kinase: adk (RSAU_002065).
(4) ADP <=> ATP. ATP + NDP <=> ADP + Nucleoside triphosphate (R00331, EC 2.7.4.6). Catalysed by nucleoside-diphosphate kinase: ndk.

[Reaction sequence 27]
(1) Tetrahydrofolate <=> 5,10-Methylenetetrahydrofolate. 5,10-Methylenetetrahydrofolate + Glycine + H2O <=> Tetrahydrofolate + L-Serine (R00945, EC 2.1.2.1). Catalysed by glycine hydroxymethyltransferase: glyA (RSAU_001951).
(2) 5,10-Methylenetetrahydrofolate <=> 5,10-Methenyltetrahydrofolate. 5,10-Methylenetetrahydrofolate + NADP+ <=> 5,10-Methenyltetrahydrofolate + NADPH (R01220, EC 1.5.1.5). Catalysed by methylenetetrahydrofolate dehydrogenase (NADP+) / methenyltetrahydrofolate cyclohydrolase: folD (RSAU_000950).
(3) 5,10-Methenyltetrahydrofolate <=> 10-Formyltetrahydrofolate. 5,10-Methenyltetrahydrofolate + H2O <=> 10-Formyltetrahydrofolate + H+ (R01655, EC 3.5.4.9). Catalysed by methylenetetrahydrofolate dehydrogenase (NADP+) / methenyltetrahydrofolate cyclohydrolase: folD.
(4) 10-Formyltetrahydrofolate <=> Tetrahydrofolate. Tetrahydrofolate + Formate + ATP <=> ADP + Orthophosphate + 10-Formyltetrahydrofolate (R00943, EC 6.3.4.3). Catalysed by formate--tetrahydrofolate ligase: fhs (RSAU_001588).

[Reaction sequence 28]
(1) D-Ribulose 5-phosphate + Formaldehyde <=> D-arabino-Hex-3-ulose 6-phosphate (R05338, EC 4.1.2.43). Catalysed by 3-hexulose-6-phosphate synthase: hps (RSAU_000524).
(2) D-arabino-Hex-3-ulose 6-phosphate <=> D-Fructose 6-phosphate (R05339, EC 5.3.1.27). Catalysed by 6-phospho-3-hexuloisomerase: RSAU_000525.
(3) D-Fructose 6-phosphate <=> D-Fructose 1,6-bisphosphate. Reaction R00756 (pfkA), as in step 3 of reaction sequence 7.
(4) D-Fructose 1,6-bisphosphate <=> D-Glyceraldehyde 3-phosphate. Reaction R01068 (fda, fbaA), as in step 4 of reaction sequence 7.

[Reaction sequence 29 (genes listed for only part of it)]
(1) L-Histidine <=> Urocanate. L-Histidine <=> Urocanate + Ammonia (R01168, EC 4.3.1.3). Catalysed by histidine ammonia-lyase: hutH (RSAU_000008).
(2) Urocanate <=> 4-Imidazolone-5-propanoate. 4-Imidazolone-5-propanoate <=> Urocanate + H2O (R02914, EC 4.2.1.49). Catalysed by urocanate hydratase: hutU (RSAU_002167).
(3) 4-Imidazolone-5-propanoate <=> N-Formimino-L-glutamate. 4-Imidazolone-5-propanoate + H2O <=> N-Formimino-L-glutamate (R02288, EC 3.5.2.7). Catalysed by imidazolonepropionase: hutI (RSAU_002166).
(4) N-Formimino-L-glutamate <=> N-Formyl-L-glutamate. Reaction R02286. No gene is listed for this step.
(5) N-Formyl-L-glutamate <=> L-Glutamate. Reaction R00525. No gene is listed for this step.
- Alternative to steps 4-5: N-Formimino-L-glutamate <=> L-Glutamate. N-Formimino-L-glutamate + H2O <=> L-Glutamate + Formamide (R02285, EC 3.5.3.8). Catalysed by formiminoglutamase: hutG (RSAU_002169).

[Reaction sequence 30]
(1) Glycine + Lipoylprotein <=> [Protein]-S8-aminomethyldihydrolipoyllysine + CO2 (R03425, EC 1.4.4.2). Catalysed by glycine cleavage system P protein (glycine dehydrogenase) subunit 1: RSAU_001402; glycine cleavage system P protein (glycine dehydrogenase) subunit 2: RSAU_001401.
(2) [Protein]-S8-aminomethyldihydrolipoyllysine + Tetrahydrofolate <=> Dihydrolipoylprotein + 5,10-Methylenetetrahydrofolate + Ammonia (R04125, EC 2.1.2.10). Catalysed by glycine cleavage system T protein (aminomethyltransferase): gcvT (RSAU_001403).
(3) Dihydrolipoylprotein <=> Lipoylprotein. Dihydrolipoylprotein + NAD+ <=> Lipoylprotein + NADH + H+ (R03815, EC 1.8.1.4). Catalysed by dihydrolipoyl dehydrogenase: pdhD, lpdA.
(4) From the substrate of step 2: Glycine + Tetrahydrofolate <=> Ammonia + 5,10-Methylenetetrahydrofolate. Glycine + Tetrahydrofolate + NAD+ <=> 5,10-Methylenetetrahydrofolate + Ammonia + CO2 + NADH + H+ (R01221, EC 1.4.1.27). Catalysed by glycine cleavage system P protein (glycine dehydrogenase) subunit 1: RSAU_001402; glycine cleavage system P protein (glycine dehydrogenase) subunit 2: RSAU_001401; dihydrolipoyl dehydrogenase: pdhD, lpdA; glycine cleavage system T protein (aminomethyltransferase): gcvT; glycine cleavage system H protein: RSAU_000783.

[Reaction sequence 31]
(1) 3-Methyl-2-oxobutanoic acid + Acetyl-CoA <=> alpha-Isopropylmalate. alpha-Isopropylmalate + CoA <=> Acetyl-CoA + 3-Methyl-2-oxobutanoic acid + H2O (R01213, EC 2.3.3.13). Catalysed by 2-isopropylmalate synthase: RSAU_000853, leuA (RSAU_001890).
(2) alpha-Isopropylmalate => (2R,3S)-3-Isopropylmalate. alpha-Isopropylmalate <=> 2-Isopropylmaleate + H2O (R03968, EC 4.2.1.33). Catalysed by 3-isopropylmalate/(R)-2-methylmalate dehydratase large subunit: leuC (RSAU_001892); 3-isopropylmalate/(R)-2-methylmalate dehydratase small subunit: leuD (RSAU_001893). Then: (2R,3S)-3-Isopropylmalate <=> 2-Isopropylmaleate + H2O (R04001, EC 4.2.1.33). Catalysed by 3-isopropylmalate/(R)-2-methylmalate dehydratase large subunit: leuC; 3-isopropylmalate/(R)-2-methylmalate dehydratase small subunit: leuD.
(3) (2R,3S)-3-Isopropylmalate <=> 4-Methyl-2-oxopentanoate. (2R,3S)-3-Isopropylmalate + NAD+ <=> (2S)-2-Isopropyl-3-oxosuccinate + NADH + H+ (R04426, EC 1.1.1.85). Catalysed by 3-isopropylmalate dehydrogenase: leuB (RSAU_001891). Then: 4-Methyl-2-oxopentanoate + CO2 <=> (2S)-2-Isopropyl-3-oxosuccinate (R01652). Non-enzymatic.

[Reaction sequence 32]
(1) Acetyl-CoA <=> Malonyl-CoA. ATP + Acetyl-CoA + HCO3- <=> ADP + Orthophosphate + Malonyl-CoA (R00742, EC 6.4.1.2). Catalysed by acetyl-CoA carboxylase, biotin carboxylase subunit: accC1 (RSAU_001393), accC2 (RSAU_001468); acetyl-CoA carboxylase carboxyl transferase subunit alpha: accA (RSAU_001557); acetyl-CoA carboxylase carboxyl transferase subunit beta: accD (RSAU_001558); acetyl-CoA carboxylase biotin carboxyl carrier protein: accB1 (RSAU_001394), accB2 (RSAU_001469).

The pathway described above: Metabolic pathways - Staphylococcus aureus subsp. aureus 6850 (MSSA)
KEGG pathway saue01100
